# One carbon pool by folate - Treponema pallidum subsp. pertenue CDC2
KEGG pathway tpc00670
Organism: Treponema pallidum subsp. pertenue CDC2 (Prokaryotes > Bacteria > Spirochaetota > Treponema)
Derived from the reference map by orthology, which does not show that the pathway is active here.
Class: Metabolism > Metabolism of cofactors and vitamins

## C1-unit interconversion, prokaryotes (module M00140, partly present)
1) Tetrahydrofolate <=> 5,10-Methylenetetrahydrofolate. 5,10-Methylenetetrahydrofolate + Glycine + H2O <=> Tetrahydrofolate + L-Serine (R00945, EC 2.1.2.1). Catalysed by glycine hydroxymethyltransferase: glyA (TPECDC2_0329).
2) 5,10-Methylenetetrahydrofolate <=> 5,10-Methenyltetrahydrofolate. 5,10-Methylenetetrahydrofolate + NADP+ <=> 5,10-Methenyltetrahydrofolate + NADPH (R01220, EC 1.5.1.5). Catalysed by methylenetetrahydrofolate dehydrogenase (NADP+) / methenyltetrahydrofolate cyclohydrolase: folD (TPECDC2_0732).
3) 5,10-Methenyltetrahydrofolate <=> 10-Formyltetrahydrofolate. 5,10-Methenyltetrahydrofolate + H2O <=> 10-Formyltetrahydrofolate + H+ (R01655, EC 3.5.4.9). Catalysed by methylenetetrahydrofolate dehydrogenase (NADP+) / methenyltetrahydrofolate cyclohydrolase: folD.
4) 10-Formyltetrahydrofolate <=> Tetrahydrofolate. Reaction R00943. No gene is listed for this step.

## Further reactions
5,10-Methylenetetrahydrofolate <=> Tetrahydrofolate. 5,10-Methylenetetrahydrofolate + dUMP + NADPH + H+ <=> Tetrahydrofolate + dTMP + NADP+ (R06613, EC 2.1.1.148). Catalysed by thymidylate synthase (FAD): thyX (TPECDC2_1007).
Folinic acid => 5,10-Methenyltetrahydrofolate. ATP + Folinic acid + H+ <=> ADP + Orthophosphate + 5,10-Methenyltetrahydrofolate (R02301, EC 6.3.3.2). Catalysed by 5-formyltetrahydrofolate cyclo-ligase: TPECDC2_0694.
10-Formyltetrahydrofolate => Tetrahydrofolate. L-Methionyl-tRNA + 10-Formyltetrahydrofolate <=> Tetrahydrofolate + N-Formylmethionyl-tRNA (R03940, EC 2.1.2.9). Catalysed by methionyl-tRNA formyltransferase: fmt (TPECDC2_0756).
